Glycerophospholipid metabolism in Streptococcus australis ERR2221360
Subsystem of AGORA2 Streptococcus australis ERR2221360, a genome-scale metabolic model of Streptococcus australis ERR2221360, version 2.01. It holds 122 reactions and 16 genes.

1. 14-methyl-hexa-decanoyl-ACP[acyl-carrier-protein] transferase, EC 2.3.1.180
   14-methyl-hexa-decanoyl-ACP + CoA <=> acyl carrier protein + fa12coa,Anteiso-C17:0 CoA Anteisoheptadecanoyl-CoA  (cytosol)
   Genes: ERR2221360.contigs.RAST.CDS.248

2. 2-methylbutanoyl-CoA[acyl-carrier-protein] transferase, EC 2.3.1.180
   2-methylbutanoyl-CoA(4-) + acyl carrier protein <=> 2-methylbutanoyl-ACP,2-methylbutyryl-ACP + CoA  (cytosol)
   Genes: ERR2221360.contigs.RAST.CDS.248

3. 12-methyl-tetra-decanoyl-ACP[acyl-carrier-protein] transferase, EC 2.3.1.180
   12-methyl-tetra-decanoyl-ACP + CoA <=> acyl carrier protein + fa4coa,Anteiso-C15:0 CoA Anteisopentadecanoyl-CoA  (cytosol)
   Genes: ERR2221360.contigs.RAST.CDS.248

4. 2-methylpropionyl-CoA[acyl-carrier-protein] transferase, EC 2.3.1.180
   acyl carrier protein + isobutyryl-CoA(4-) <=> 2-methylpropionyl-ACP,isobutyryl-ACP + CoA  (cytosol)
   Genes: ERR2221360.contigs.RAST.CDS.248

5. 14-methyl-pentadecanoyl-ACP[acyl-carrier-protein] transferase, EC 2.3.1.180
   14-methyl-pentadecanoyl-ACP + CoA <=> acyl carrier protein + fa6coa,Iso-C16:0 CoA Isohexadecanoyl-CoA  (cytosol)
   Genes: ERR2221360.contigs.RAST.CDS.248

6. 15-methyl-hexa-decanoyl-ACP[acyl-carrier-protein] transferase, EC 2.3.1.180
   15-methyl-hexa-decanoyl-ACP + CoA <=> acyl carrier protein + fa11coa, Iso-C17:0 CoA Isoheptadecanoyl-CoA  (cytosol)
   Genes: ERR2221360.contigs.RAST.CDS.248

7. 13-methyl-tetra-decanoyl-ACP[acyl-carrier-protein] transferase, EC 2.3.1.180
   13-methyl-tetra-decanoyl-ACP + CoA <=> acyl carrier protein + fa3coa,Iso-C15:0 CoA Isopentadecanoyl-CoA  (cytosol)
   Genes: ERR2221360.contigs.RAST.CDS.248

8. 12-methyl-tridecanoyl-ACP[acyl-carrier-protein] transferase, EC 2.3.1.180
   12-methyl-tridecanoyl-ACP + CoA <=> acyl carrier protein + fa1coa,Iso-C14:0 CoA Isotetradecanoyl-CoA  (cytosol)
   Genes: ERR2221360.contigs.RAST.CDS.248

9. 3-methylbutanoyl-CoA[acyl-carrier-protein] transferase, EC 2.3.1.180
   acyl carrier protein + Isovaleryl-CoA <=> 3-methylbutanoyl-ACP,isovaleryl-ACP + CoA  (cytosol)
   Genes: ERR2221360.contigs.RAST.CDS.248

10. hexadecanoyl-ACP[acyl-carrier-protein] transferase, EC 2.3.1.180
   CoA + Palmitoyl-ACP (n-C16:0ACP) <=> acyl carrier protein + Palmitoyl-CoA (n-C16:0CoA)  (cytosol)
   Genes: ERR2221360.contigs.RAST.CDS.248

11. stearyl-ACP[acyl-carrier-protein] transferase, EC 2.3.1.180
   CoA + Octadecanoyl-ACP (n-C18:0ACP) <=> acyl carrier protein + Stearoyl-CoA (n-C18:0CoA)  (cytosol)
   Genes: ERR2221360.contigs.RAST.CDS.248

12. tetradecanoyl-ACP[acyl-carrier-protein] transferase, EC 2.3.1.180
   CoA + Myristoyl-ACP (n-C14:0ACP) <=> acyl carrier protein + Tetradecanoyl-CoA (n-C14:0CoA)  (cytosol)
   Genes: ERR2221360.contigs.RAST.CDS.248

13. myristoyl-1-acylglycerol-3-phosphate O-acyltransferase, EC 2.3.1.51
   1-tetradecanoyl-sn-glycerol 3-phosphate + Tetradecanoyl-CoA (n-C14:0CoA) => CoA + 1,2-ditetradecanoyl-sn-glycerol 3-phosphate  (cytosol)
   Genes: ERR2221360.contigs.RAST.CDS.1478

14. CDP-diacylglycerol synthetase (n-C14:0), EC 2.7.7.41
   CTP + H+ + 1,2-ditetradecanoyl-sn-glycerol 3-phosphate => CDP-1,2-ditetradecanoylglycerol + Diphosphate  (cytosol)
   Genes: ERR2221360.contigs.RAST.CDS.659

15. Phosphatidylglycerol synthase (n-C14:0), EC 2.7.8.5
   CDP-1,2-ditetradecanoylglycerol + Glycerol 3-phosphate => CMP + H+ + Phosphatidylglycerophosphate (ditetradecanoyl, n-C14:0)  (cytosol)
   Genes: ERR2221360.contigs.RAST.CDS.877

16. phosphatidylglycerol phosphate phosphatase (n-C14:0), EC 3.1.3.27
   H2O + Phosphatidylglycerophosphate (ditetradecanoyl, n-C14:0) => Phosphatidylglycerol (ditetradecanoyl, n-C14:0) + phosphate  (cytosol)
   Genes: ERR2221360.contigs.RAST.CDS.1192

17. myristoyl-cardiolipin synthase, EC 2.7.8.-
   2 Phosphatidylglycerol (ditetradecanoyl, n-C14:0) <=> cardiolipin (tetratetradecanoyl, n-C14:0) + Glycerol  (cytosol)
   Genes: ERR2221360.contigs.RAST.CDS.942

18. palmitoyl-cardiolipin synthase, EC 2.7.8.-
   2 Phosphatidylglycerol (dihexadecanoyl, n-C16:0) <=> cardiolipin (tetrahexadecanoyl, n-C16:0) + Glycerol  (cytosol)
   Genes: ERR2221360.contigs.RAST.CDS.942

19. stearoyl-cardiolipin synthase, EC 2.7.8.-
   2 Phosphatidylglycerol (dioctadecanoyl, n-C18:0) <=> cardiolipin (tetraoctadecanoyl, n-C18:0) + Glycerol  (cytosol)
   Genes: ERR2221360.contigs.RAST.CDS.942

20. anteisopentadecanoyl-cardiolipin synthase, EC 2.7.8.-
   2 Phosphatidylglycerol (12-methyl-tetradecanoyl, anteiso-C15) <=> cardiolipin (12-methyl-tetradecanoyl, anteiso-C15) + Glycerol  (cytosol)
   Genes: ERR2221360.contigs.RAST.CDS.942

21. anteisoheptadecanoyl-cardiolipin synthase, EC 2.7.8.-
   2 Phosphatidylglycerol (14-methyl-hexadecanoyl, anteiso-C17) <=> cardiolipin (14-methyl-hexadecanoyl, anteiso-C17) + Glycerol  (cytosol)
   Genes: ERR2221360.contigs.RAST.CDS.942

22. isotetradecanoyl-cardiolipin synthase, EC 2.7.8.-
   2 Phosphatidylglycerol (12-methyltridecanoyl, iso-C14) <=> cardiolipin (12-methyl-tridecanoyl, iso-C14) + Glycerol  (cytosol)
   Genes: ERR2221360.contigs.RAST.CDS.942

23. isopentadecanoyl-cardiolipin synthase, EC 2.7.8.-
   2 Phosphatidylglycerol (13-methyltetradecanoyl, iso-C15) <=> cardiolipin (13-methyl-tetradecanoyl, iso-C15) + Glycerol  (cytosol)
   Genes: ERR2221360.contigs.RAST.CDS.942

24. isohexadecanoyl-cardiolipin synthase, EC 2.7.8.-
   2 Phosphatidylglycerol (14-methylpentadecanoyl, iso-C16) <=> cardiolipin (14-methyl-pentadecanoyl, iso-C16) + Glycerol  (cytosol)
   Genes: ERR2221360.contigs.RAST.CDS.942

25. isoheptadecanoyl-cardiolipin synthase, EC 2.7.8.-
   2 Phosphatidylglycerol (15-methyl-hexadecanoyl, iso-C17) <=> cardiolipin (15-methyl-hexadecanoyl, iso-C17) + Glycerol  (cytosol)
   Genes: ERR2221360.contigs.RAST.CDS.942

26. Glycerol dehydrogenase, EC 1.1.1.6
   Glycerol + NAD+ => glycerone + H+ + NADH  (cytosol)
   Genes: ERR2221360.contigs.RAST.CDS.684

27. Glycerol Kinase, EC 2.7.1.30
   ATP + Glycerol => ADP + Glycerol 3-phosphate + H+  (cytosol)
   Genes: ERR2221360.contigs.RAST.CDS.1057

28. glycerol-3-phosphate acyltransferase (C12:0), EC 2.3.1.15
   Dodecanoyl-ACP (n-C12:0ACP) + Glycerol 3-phosphate => 1-acyl-sn-glycerol 3-phosphate(2-) + acyl carrier protein  (cytosol)
   Genes: ERR2221360.contigs.RAST.CDS.536 and ERR2221360.contigs.RAST.CDS.1740

29. 1-tetradecanoyl-sn-glycerol 3-phosphate O-acyltransferase (n-C12:0), EC 2.3.1.51
   1-acyl-sn-glycerol 3-phosphate(2-) + Dodecanoyl-ACP (n-C12:0ACP) => acyl carrier protein + 1,2-didodecanoyl-sn-glycerol 3-phosphate  (cytosol)
   Genes: ERR2221360.contigs.RAST.CDS.1478

30. CDP-diacylglycerol synthetase (n-C12:0), EC 2.7.7.41
   CTP + H+ + 1,2-didodecanoyl-sn-glycerol 3-phosphate => CDP-1,2-didodecanoylglycerol + Diphosphate  (cytosol)
   Genes: ERR2221360.contigs.RAST.CDS.659

31. Phosphatidylglycerol synthase (n-C12:0), EC 2.7.8.5
   CDP-1,2-didodecanoylglycerol + Glycerol 3-phosphate => CMP + H+ + Phosphatidylglycerophosphate (didodecanoyl, n-C12:0)  (cytosol)
   Genes: ERR2221360.contigs.RAST.CDS.877

32. phosphatidylglycerol phosphate phosphatase (n-C14:0), EC 3.1.3.27
   H2O + Phosphatidylglycerophosphate (didodecanoyl, n-C12:0) => Phosphatidylglycerol (didodecanoyl, n-C12:0) + phosphate  (cytosol)
   Genes: ERR2221360.contigs.RAST.CDS.1192

33. glycerol-3-phosphate acyltransferase (C14:0), EC 2.3.1.15
   Glycerol 3-phosphate + Myristoyl-ACP (n-C14:0ACP) => 1-tetradecanoyl-sn-glycerol 3-phosphate + acyl carrier protein  (cytosol)
   Genes: ERR2221360.contigs.RAST.CDS.1740 and ERR2221360.contigs.RAST.CDS.536

34. 1-tetradecanoyl-sn-glycerol 3-phosphate O-acyltransferase (n-C14:0), EC 2.3.1.51
   1-tetradecanoyl-sn-glycerol 3-phosphate + Myristoyl-ACP (n-C14:0ACP) => acyl carrier protein + 1,2-ditetradecanoyl-sn-glycerol 3-phosphate  (cytosol)
   Genes: ERR2221360.contigs.RAST.CDS.1478

35. glycerol-3-phosphate acyltransferase (C14:1), EC 2.3.1.15
   Glycerol 3-phosphate + cis-tetradec-7-enoyl-[acyl-carrier protein] (n-C14:1) => 1-tetradec-7-enoyl-sn-glycerol 3-phosphate + acyl carrier protein  (cytosol)
   Genes: ERR2221360.contigs.RAST.CDS.1740 and ERR2221360.contigs.RAST.CDS.536

36. 1-tetradec-7-enoyl-sn-glycerol 3-phosphate O-acyltransferase (n-C14:1), EC 2.3.1.51
   1-tetradec-7-enoyl-sn-glycerol 3-phosphate + cis-tetradec-7-enoyl-[acyl-carrier protein] (n-C14:1) => acyl carrier protein + 1,2-ditetradec-7-enoyl-sn-glycerol 3-phosphate  (cytosol)
   Genes: ERR2221360.contigs.RAST.CDS.1478

37. CDP-diacylglycerol synthetase (n-C14:1), EC 2.7.7.41
   CTP + H+ + 1,2-ditetradec-7-enoyl-sn-glycerol 3-phosphate => CDP-1,2-ditetradec-7-enoylglycerol + Diphosphate  (cytosol)
   Genes: ERR2221360.contigs.RAST.CDS.659

38. Phosphatidylglycerol synthase (n-C14:1), EC 2.7.8.5
   CDP-1,2-ditetradec-7-enoylglycerol + Glycerol 3-phosphate => CMP + H+ + Phosphatidylglycerophosphate (ditetradec-7-enoyl, n-C14:1)  (cytosol)
   Genes: ERR2221360.contigs.RAST.CDS.877

39. phosphatidylglycerol phosphate phosphatase (n-C14:1), EC 3.1.3.27
   H2O + Phosphatidylglycerophosphate (ditetradec-7-enoyl, n-C14:1) => Phosphatidylglycerol (ditetradec-7-enoyl, n-C14:1) + phosphate  (cytosol)
   Genes: ERR2221360.contigs.RAST.CDS.1192

40. glycerol-3-phosphate acyltransferase (C16:0), EC 2.3.1.15
   Glycerol 3-phosphate + Palmitoyl-ACP (n-C16:0ACP) => 1-hexadecanoyl-sn-glycerol 3-phosphate + acyl carrier protein  (cytosol)
   Genes: ERR2221360.contigs.RAST.CDS.1740 and ERR2221360.contigs.RAST.CDS.536

41. palmitoyl-1-acylglycerol-3-phosphate O-acyltransferase, EC 2.3.1.51
   1-hexadecanoyl-sn-glycerol 3-phosphate + Palmitoyl-CoA (n-C16:0CoA) => CoA + 1,2-dihexadecanoyl-sn-glycerol 3-phosphate  (cytosol)
   Genes: ERR2221360.contigs.RAST.CDS.1478

42. CDP-diacylglycerol synthetase (n-C16:0), EC 2.7.7.41
   CTP + H+ + 1,2-dihexadecanoyl-sn-glycerol 3-phosphate => CDP-1,2-dihexadecanoylglycerol + Diphosphate  (cytosol)
   Genes: ERR2221360.contigs.RAST.CDS.659

43. Phosphatidylglycerol synthase (n-C16:0), EC 2.7.8.5
   CDP-1,2-dihexadecanoylglycerol + Glycerol 3-phosphate => CMP + H+ + Phosphatidylglycerophosphate (dihexadecanoyl, n-C16:0)  (cytosol)
   Genes: ERR2221360.contigs.RAST.CDS.877

44. phosphatidylglycerol phosphate phosphatase (n-C16:0), EC 3.1.3.27
   H2O + Phosphatidylglycerophosphate (dihexadecanoyl, n-C16:0) => Phosphatidylglycerol (dihexadecanoyl, n-C16:0) + phosphate  (cytosol)
   Genes: ERR2221360.contigs.RAST.CDS.1192

45. 1-hexadecanoyl-sn-glycerol 3-phosphate O-acyltransferase (n-C16:0), EC 2.3.1.51
   1-hexadecanoyl-sn-glycerol 3-phosphate + Palmitoyl-ACP (n-C16:0ACP) => acyl carrier protein + 1,2-dihexadecanoyl-sn-glycerol 3-phosphate  (cytosol)
   Genes: ERR2221360.contigs.RAST.CDS.1478

46. glycerol-3-phosphate acyltransferase (C16:1), EC 2.3.1.15
   Glycerol 3-phosphate + cis-hexadec-9-enoyl-[acyl-carrier protein] (n-C16:1) => 1-hexadec-9-enoyl-sn-glycerol 3-phosphate + acyl carrier protein  (cytosol)
   Genes: ERR2221360.contigs.RAST.CDS.1740 and ERR2221360.contigs.RAST.CDS.536

47. 1-hexadec-7-enoyl-sn-glycerol 3-phosphate O-acyltransferase (n-C16:1), EC 2.3.1.51
   1-hexadec-9-enoyl-sn-glycerol 3-phosphate + cis-hexadec-9-enoyl-[acyl-carrier protein] (n-C16:1) => acyl carrier protein + 1,2-dihexadec-9-enoyl-sn-glycerol 3-phosphate  (cytosol)
   Genes: ERR2221360.contigs.RAST.CDS.1478

48. CDP-diacylglycerol synthetase (n-C16:1), EC 2.7.7.41
   CTP + H+ + 1,2-dihexadec-9-enoyl-sn-glycerol 3-phosphate => CDP-1,2-dihexadec-9-enoylglycerol + Diphosphate  (cytosol)
   Genes: ERR2221360.contigs.RAST.CDS.659

49. Phosphatidylglycerol synthase (n-C16:1), EC 2.7.8.5
   CDP-1,2-dihexadec-9-enoylglycerol + Glycerol 3-phosphate => CMP + H+ + Phosphatidylglycerophosphate (dihexadec-9-enoyl, n-C16:1)  (cytosol)
   Genes: ERR2221360.contigs.RAST.CDS.877

50. phosphatidylglycerol phosphate phosphatase (n-C16:1), EC 3.1.3.27
   H2O + Phosphatidylglycerophosphate (dihexadec-9-enoyl, n-C16:1) => Phosphatidylglycerol (dihexadec-9-enoyl, n-C16:1) + phosphate  (cytosol)
   Genes: ERR2221360.contigs.RAST.CDS.1192

51. glycerol-3-phosphate acyltransferase (C18:0), EC 2.3.1.15
   Glycerol 3-phosphate + Octadecanoyl-ACP (n-C18:0ACP) => 1-octadecanoyl-sn-glycerol 3-phosphate + acyl carrier protein  (cytosol)
   Genes: ERR2221360.contigs.RAST.CDS.536 and ERR2221360.contigs.RAST.CDS.1740

52. stearoyl-1-acylglycerol-3-phosphate O-acyltransferase, EC 2.3.1.51
   1-octadecanoyl-sn-glycerol 3-phosphate + Stearoyl-CoA (n-C18:0CoA) => CoA + 1,2-dioctadecanoyl-sn-glycerol 3-phosphate  (cytosol)
   Genes: ERR2221360.contigs.RAST.CDS.1478

53. CDP-diacylglycerol synthetase (n-C18:0), EC 2.7.7.41
   CTP + H+ + 1,2-dioctadecanoyl-sn-glycerol 3-phosphate => CDP-1,2-dioctadecanoylglycerol + Diphosphate  (cytosol)
   Genes: ERR2221360.contigs.RAST.CDS.659

54. Phosphatidylglycerol synthase (n-C18:0), EC 2.7.8.5
   CDP-1,2-dioctadecanoylglycerol + Glycerol 3-phosphate => CMP + H+ + Phosphatidylglycerophosphate (dioctadecanoyl, n-C18:0)  (cytosol)
   Genes: ERR2221360.contigs.RAST.CDS.877

55. phosphatidylglycerol phosphate phosphatase (n-C18:0), EC 3.1.3.27
   H2O + Phosphatidylglycerophosphate (dioctadecanoyl, n-C18:0) => Phosphatidylglycerol (dioctadecanoyl, n-C18:0) + phosphate  (cytosol)
   Genes: ERR2221360.contigs.RAST.CDS.1192

56. Phosphatidylserine syntase (n-C18:0), EC 2.7.8.8
   CDP-1,2-dioctadecanoylglycerol + L-serine => CMP + H+ + phosphatidylserine (dioctadecanoyl, n-C18:0)  (cytosol)

57. Phosphatidylserine decarboxylase (n-C18:0), EC 4.1.1.65
   H+ + phosphatidylserine (dioctadecanoyl, n-C18:0) => CO2 + phosphatidylethanolamine (dioctadecanoyl, n-C18:0)  (cytosol)

58. 1-octadecanoyl-sn-glycerol 3-phosphate O-acyltransferase (n-C18:0), EC 2.3.1.51
   1-octadecanoyl-sn-glycerol 3-phosphate + Octadecanoyl-ACP (n-C18:0ACP) => acyl carrier protein + 1,2-dioctadecanoyl-sn-glycerol 3-phosphate  (cytosol)
   Genes: ERR2221360.contigs.RAST.CDS.1478

59. glycerol-3-phosphate acyltransferase (C18:1), EC 2.3.1.15
   Glycerol 3-phosphate + cis-octadec-11-enoyl-[acyl-carrier protein] (n-C18:1) => 1-octadec-11-enoyl-sn-glycerol 3-phosphate + acyl carrier protein  (cytosol)
   Genes: ERR2221360.contigs.RAST.CDS.536 and ERR2221360.contigs.RAST.CDS.1740

60. 1-octadec-7-enoyl-sn-glycerol 3-phosphate O-acyltransferase (n-C18:1), EC 2.3.1.51
   1-octadec-11-enoyl-sn-glycerol 3-phosphate + cis-octadec-11-enoyl-[acyl-carrier protein] (n-C18:1) => acyl carrier protein + 1,2-dioctadec-11-enoyl-sn-glycerol 3-phosphate  (cytosol)
   Genes: ERR2221360.contigs.RAST.CDS.1478

61. CDP-diacylglycerol synthetase (n-C18:1), EC 2.7.7.41
   CTP + H+ + 1,2-dioctadec-11-enoyl-sn-glycerol 3-phosphate => CDP-1,2-dioctadec-11-enoylglycerol + Diphosphate  (cytosol)
   Genes: ERR2221360.contigs.RAST.CDS.659

62. Phosphatidylglycerol synthase (n-C18:1), EC 2.7.8.5
   CDP-1,2-dioctadec-11-enoylglycerol + Glycerol 3-phosphate => CMP + H+ + Phosphatidylglycerophosphate (dioctadec-11-enoyl, n-C18:1)  (cytosol)
   Genes: ERR2221360.contigs.RAST.CDS.877

63. phosphatidylglycerol phosphate phosphatase (n-C18:1), EC 3.1.3.27
   H2O + Phosphatidylglycerophosphate (dioctadec-11-enoyl, n-C18:1) => Phosphatidylglycerol (dioctadec-11-enoyl, n-C18:1) + phosphate  (cytosol)
   Genes: ERR2221360.contigs.RAST.CDS.1192

64. anteisopentadecanoyl-glycerol-3-phosphate O-acyltransferase, EC 2.3.1.15
   fa4coa,Anteiso-C15:0 CoA Anteisopentadecanoyl-CoA + Glycerol 3-phosphate + H+ => 1-anteisopentadecanoyl-sn-glycerol 3-phosphate (12-methyl-tetradecanoyl, anteiso-C15) + CoA  (cytosol)
   Genes: ERR2221360.contigs.RAST.CDS.1740 and ERR2221360.contigs.RAST.CDS.536

65. anteisopentadecanoyl-1-acylglycerol-3-phosphate O-acyltransferase, EC 2.3.1.51
   1-anteisopentadecanoyl-sn-glycerol 3-phosphate (12-methyl-tetradecanoyl, anteiso-C15) + fa4coa,Anteiso-C15:0 CoA Anteisopentadecanoyl-CoA => CoA + H+ + 1,2-dianteisopentadecanoyl-sn-glycerol 3-phosphate (12-methyl-tetradecanoyl, anteiso-C15)  (cytosol)
   Genes: ERR2221360.contigs.RAST.CDS.1478

66. anteisopentadecanoyl-phosphatidate cytidylyltransferase, EC 2.7.7.41
   CTP + H+ + 1,2-dianteisopentadecanoyl-sn-glycerol 3-phosphate (12-methyl-tetradecanoyl, anteiso-C15) => CDP-1,2-dianteisopentadecanoylglycerol (12-methyl-tetradecanoyl, anteiso-C15) + Diphosphate  (cytosol)
   Genes: ERR2221360.contigs.RAST.CDS.659

67. anteisopentadecanoyl-CDPdiacylglycerolsn-glycerol-3-phosphate 3-phosphatidyltransferase, EC 2.7.8.5
   CDP-1,2-dianteisopentadecanoylglycerol (12-methyl-tetradecanoyl, anteiso-C15) + Glycerol 3-phosphate => CMP + H+ + Phosphatidylglycerophosphate (12-methyl-tetradecanoyl, anteiso-C15)  (cytosol)
   Genes: ERR2221360.contigs.RAST.CDS.877

68. anteisopentadecanoyl-Phosphatidylglycerophosphate phosphohydrolase, EC 3.1.3.27
   H2O + Phosphatidylglycerophosphate (12-methyl-tetradecanoyl, anteiso-C15) => Phosphatidylglycerol (12-methyl-tetradecanoyl, anteiso-C15) + phosphate  (cytosol)
   Genes: ERR2221360.contigs.RAST.CDS.1192

69. anteisoheptadecanoyl-glycerol-3-phosphate O-acyltransferase, EC 2.3.1.15
   fa12coa,Anteiso-C17:0 CoA Anteisoheptadecanoyl-CoA + Glycerol 3-phosphate => 1-anteisoheptadecanoyl-sn-glycerol 3-phosphate (14-methyl-hexadecanoyl, anteiso-C17) + CoA  (cytosol)
   Genes: ERR2221360.contigs.RAST.CDS.1740 and ERR2221360.contigs.RAST.CDS.536

70. anteisoheptadecanoyl-1-acylglycerol-3-phosphate O-acyltransferase, EC 2.3.1.51
   1-anteisoheptadecanoyl-sn-glycerol 3-phosphate (14-methyl-hexadecanoyl, anteiso-C17) + fa12coa,Anteiso-C17:0 CoA Anteisoheptadecanoyl-CoA => CoA + 1,2-dianteisoheptadecanoyl-sn-glycerol 3-phosphate (14-methyl-hexadecanoyl, anteiso-C17)  (cytosol)
   Genes: ERR2221360.contigs.RAST.CDS.1478

71. anteisoheptadecanoyl-phosphatidate cytidylyltransferase, EC 2.7.7.41
   CTP + H+ + 1,2-dianteisoheptadecanoyl-sn-glycerol 3-phosphate (14-methyl-hexadecanoyl, anteiso-C17) => CDP-1,2-dianteisoheptadecanoylglycerol (14-methyl-hexadecanoyl, anteiso-C17) + Diphosphate  (cytosol)
   Genes: ERR2221360.contigs.RAST.CDS.659

72. anteisoheptadecanoyl-CDPdiacylglycerolsn-glycerol-3-phosphate 3-phosphatidyltransferase, EC 2.7.8.5
   CDP-1,2-dianteisoheptadecanoylglycerol (14-methyl-hexadecanoyl, anteiso-C17) + Glycerol 3-phosphate => CMP + H+ + Phosphatidylglycerophosphate (14-methyl-hexadecanoyl, anteiso-C17)  (cytosol)
   Genes: ERR2221360.contigs.RAST.CDS.877

73. anteisoheptadecanoyl-Phosphatidylglycerophosphate phosphohydrolase, EC 3.1.3.27
   H2O + Phosphatidylglycerophosphate (14-methyl-hexadecanoyl, anteiso-C17) => Phosphatidylglycerol (14-methyl-hexadecanoyl, anteiso-C17) + phosphate  (cytosol)
   Genes: ERR2221360.contigs.RAST.CDS.1192

74. anteisoheptadecanoyl-CDPdiacylglycerol-serine O-phosphatidyltransferase, EC 2.7.8.8
   CDP-1,2-dianteisoheptadecanoylglycerol (14-methyl-hexadecanoyl, anteiso-C17) + L-serine => CMP + H+ + Phosphatidylserine (14-methyl-hexadecanoyl, anteiso-C17)  (cytosol)

75. anteisoheptadecanoyl-phosphatidylserine decarboxylase, EC 4.1.1.65
   H+ + Phosphatidylserine (14-methyl-hexadecanoyl, anteiso-C17) => CO2 + Phosphatidylethanolamine (14-methyl-hexadecanoyl, anteiso-C17)  (cytosol)

76. isotetradecanoyl-glycerol-3-phosphate O-acyltransferase, EC 2.3.1.15
   Glycerol 3-phosphate + H+ + fa1coa,Iso-C14:0 CoA Isotetradecanoyl-CoA => 1-isotetradecanoyl-sn-glycerol 3-phosphate (12-methyl-tridecanoyl, iso-C14) + CoA  (cytosol)
   Genes: ERR2221360.contigs.RAST.CDS.536 and ERR2221360.contigs.RAST.CDS.1740

77. isotetradecanoyl-1-acylglycerol-3-phosphate O-acyltransferase, EC 2.3.1.51
   1-isotetradecanoyl-sn-glycerol 3-phosphate (12-methyl-tridecanoyl, iso-C14) + fa1coa,Iso-C14:0 CoA Isotetradecanoyl-CoA => CoA + H+ + 1,2-diisotetradecanoyl-sn-glycerol 3-phosphate (12-methyl-tridecanoyl, iso-C14)  (cytosol)
   Genes: ERR2221360.contigs.RAST.CDS.1478

78. isotetradecanoyl-phosphatidate cytidylyltransferase, EC 2.7.7.41
   CTP + H+ + 1,2-diisotetradecanoyl-sn-glycerol 3-phosphate (12-methyl-tridecanoyl, iso-C14) => CDP-1,2-diisotetradecanoylglycerol (12-methyl-tridecanoyl, iso-C14) + Diphosphate  (cytosol)
   Genes: ERR2221360.contigs.RAST.CDS.659

79. isotetradecanoyl-CDPdiacylglycerolsn-glycerol-3-phosphate 3-phosphatidyltransferase, EC 2.7.8.5
   CDP-1,2-diisotetradecanoylglycerol (12-methyl-tridecanoyl, iso-C14) + Glycerol 3-phosphate => CMP + H+ + Phosphatidylglycerophosphate (12-methyltridecanoyl, iso-C14)  (cytosol)
   Genes: ERR2221360.contigs.RAST.CDS.877

80. isotetradecanoyl-Phosphatidylglycerophosphate phosphohydrolase, EC 3.1.3.27
   H2O + Phosphatidylglycerophosphate (12-methyltridecanoyl, iso-C14) => Phosphatidylglycerol (12-methyltridecanoyl, iso-C14) + phosphate  (cytosol)
   Genes: ERR2221360.contigs.RAST.CDS.1192

81. isopentadecanoyl-glycerol-3-phosphate O-acyltransferase, EC 2.3.1.15
   Glycerol 3-phosphate + H+ + fa3coa,Iso-C15:0 CoA Isopentadecanoyl-CoA => 1-isopentadecanoyl-sn-glycerol 3-phosphate (13-methyl-tetradecanoyl, iso-C15) + CoA  (cytosol)
   Genes: ERR2221360.contigs.RAST.CDS.536 and ERR2221360.contigs.RAST.CDS.1740

82. isopentadecanoyl-1-acylglycerol-3-phosphate O-acyltransferase, EC 2.3.1.51
   1-isopentadecanoyl-sn-glycerol 3-phosphate (13-methyl-tetradecanoyl, iso-C15) + fa3coa,Iso-C15:0 CoA Isopentadecanoyl-CoA => CoA + H+ + 1,2-diisopentadecanoyl-sn-glycerol 3-phosphate (13-methyl-tetradecanoyl, iso-C15)  (cytosol)
   Genes: ERR2221360.contigs.RAST.CDS.1478

83. isopentadecanoyl-phosphatidate cytidylyltransferase, EC 2.7.7.41
   CTP + H+ + 1,2-diisopentadecanoyl-sn-glycerol 3-phosphate (13-methyl-tetradecanoyl, iso-C15) => CDP-1,2-diisopentadecanoylglycerol (13-methyl-tetradecanoyl, iso-C15) + Diphosphate  (cytosol)
   Genes: ERR2221360.contigs.RAST.CDS.659

84. isopentadecanoyl-CDPdiacylglycerolsn-glycerol-3-phosphate 3-phosphatidyltransferase, EC 2.7.8.5
   CDP-1,2-diisopentadecanoylglycerol (13-methyl-tetradecanoyl, iso-C15) + Glycerol 3-phosphate => CMP + H+ + Phosphatidylglycerophosphate (13-methyltetradecanoyl, iso-C15)  (cytosol)
   Genes: ERR2221360.contigs.RAST.CDS.877

85. isopentadecanoyl-Phosphatidylglycerophosphate phosphohydrolase, EC 3.1.3.27
   H2O + Phosphatidylglycerophosphate (13-methyltetradecanoyl, iso-C15) => Phosphatidylglycerol (13-methyltetradecanoyl, iso-C15) + phosphate  (cytosol)
   Genes: ERR2221360.contigs.RAST.CDS.1192

86. isohexadecanoyl-glycerol-3-phosphate O-acyltransferase, EC 2.3.1.15
   Glycerol 3-phosphate + H+ + fa6coa,Iso-C16:0 CoA Isohexadecanoyl-CoA => 1-isohexadecanoyl-sn-glycerol 3-phosphate (14-methyl-pentadecanoyl, iso-C16) + CoA  (cytosol)
   Genes: ERR2221360.contigs.RAST.CDS.536 and ERR2221360.contigs.RAST.CDS.1740

87. isohexadecanoyl-1-acylglycerol-3-phosphate O-acyltransferase, EC 2.3.1.51
   1-isohexadecanoyl-sn-glycerol 3-phosphate (14-methyl-pentadecanoyl, iso-C16) + fa6coa,Iso-C16:0 CoA Isohexadecanoyl-CoA => CoA + H+ + 1,2-diisohexadecanoyl-sn-glycerol 3-phosphate (14-methyl-pentadecanoyl, iso-C16)  (cytosol)
   Genes: ERR2221360.contigs.RAST.CDS.1478

88. isohexadecanoyl-phosphatidate cytidylyltransferase, EC 2.7.7.41
   CTP + H+ + 1,2-diisohexadecanoyl-sn-glycerol 3-phosphate (14-methyl-pentadecanoyl, iso-C16) => CDP-1,2-diisohexadecanoylglycerol (14-methyl-pentadecanoyl, iso-C16) + Diphosphate  (cytosol)
   Genes: ERR2221360.contigs.RAST.CDS.659

89. isohexadecanoyl-CDPdiacylglycerolsn-glycerol-3-phosphate 3-phosphatidyltransferase, EC 2.7.8.5
   CDP-1,2-diisohexadecanoylglycerol (14-methyl-pentadecanoyl, iso-C16) + Glycerol 3-phosphate => CMP + H+ + Phosphatidylglycerophosphate (14-methylpentadecanoyl, iso-C16)  (cytosol)
   Genes: ERR2221360.contigs.RAST.CDS.877

90. isohexadecanoyl-Phosphatidylglycerophosphate phosphohydrolase, EC 3.1.3.27
   H2O + Phosphatidylglycerophosphate (14-methylpentadecanoyl, iso-C16) => Phosphatidylglycerol (14-methylpentadecanoyl, iso-C16) + phosphate  (cytosol)
   Genes: ERR2221360.contigs.RAST.CDS.1192

91. isoheptadecanoyl-glycerol-3-phosphate O-acyltransferase, EC 2.3.1.15
   Glycerol 3-phosphate + fa11coa, Iso-C17:0 CoA Isoheptadecanoyl-CoA => 1-isoheptadecanoyl-sn-glycerol 3-phosphate (15-methyl-hexadecanoyl, iso-C17) + CoA  (cytosol)
   Genes: ERR2221360.contigs.RAST.CDS.1740 and ERR2221360.contigs.RAST.CDS.536

92. isoheptadecanoyl-1-acylglycerol-3-phosphate O-acyltransferase, EC 2.3.1.51
   1-isoheptadecanoyl-sn-glycerol 3-phosphate (15-methyl-hexadecanoyl, iso-C17) + fa11coa, Iso-C17:0 CoA Isoheptadecanoyl-CoA => CoA + 1,2-diisoheptadecanoyl-sn-glycerol 3-phosphate (15-methyl-hexadecanoyl, iso-C17)  (cytosol)
   Genes: ERR2221360.contigs.RAST.CDS.1478

93. isoheptadecanoyl-phosphatidate cytidylyltransferase, EC 2.7.7.41
   CTP + H+ + 1,2-diisoheptadecanoyl-sn-glycerol 3-phosphate (15-methyl-hexadecanoyl, iso-C17) => CDP-1,2-diisoheptadecanoylglycerol (15-methyl-hexadecanoyl, iso-C17) + Diphosphate  (cytosol)
   Genes: ERR2221360.contigs.RAST.CDS.659

94. isoheptadecanoyl-CDPdiacylglycerolsn-glycerol-3-phosphate 3-phosphatidyltransferase, EC 2.7.8.5
   CDP-1,2-diisoheptadecanoylglycerol (15-methyl-hexadecanoyl, iso-C17) + Glycerol 3-phosphate => CMP + H+ + Phosphatidylglycerophosphate (15-methyl-hexadecanoyl, iso-C17)  (cytosol)
   Genes: ERR2221360.contigs.RAST.CDS.877

95. isoheptadecanoyl-Phosphatidylglycerophosphate phosphohydrolase, EC 3.1.3.27
   H2O + Phosphatidylglycerophosphate (15-methyl-hexadecanoyl, iso-C17) => Phosphatidylglycerol (15-methyl-hexadecanoyl, iso-C17) + phosphate  (cytosol)
   Genes: ERR2221360.contigs.RAST.CDS.1192

96. isoheptadecanoyl-CDPdiacylglycerol-serine O-phosphatidyltransferase, EC 2.7.8.8
   CDP-1,2-diisoheptadecanoylglycerol (15-methyl-hexadecanoyl, iso-C17) + L-serine => CMP + H+ + Phosphatidylserine (15-methyl-hexadecanoyl, iso-C17)  (cytosol)

97. isoheptadecanoyl-phosphatidylserine decarboxylase, EC 4.1.1.65
   H+ + Phosphatidylserine (15-methyl-hexadecanoyl, iso-C17) => CO2 + Phosphatidylethanolamine (15-methyl-hexadecanoyl, iso-C17)  (cytosol)

98. glycerol-3-phosphate cytidylyltransferase, EC 2.7.7.39
   CTP + Glycerol 3-phosphate + H+ => CDPglycerol + Diphosphate  (cytosol)

99. Glycerol-3-Phosphate Dehydrogenase (NAD), EC 1.1.1.94
   Glycerol 3-phosphate + NAD+ <=> Dihydroxyacetone phosphate + H+ + NADH  (cytosol)
   Genes: ERR2221360.contigs.RAST.CDS.30

100. glycerol-3-phosphate dehydrogenase (NADP), EC 1.1.1.94
   Glycerol 3-phosphate + NADP+ => Dihydroxyacetone phosphate + H+ + NADPH  (cytosol)
   Genes: ERR2221360.contigs.RAST.CDS.30

101. glycerol-3-phosphate dehydrogenase (ubiquinone-8), EC 1.1.99.5
   Glycerol 3-phosphate + Ubiquinone-8 => Dihydroxyacetone phosphate + Ubiquinol-8  (cytosol)
   Genes: ERR2221360.contigs.RAST.CDS.331

102. glycerol-3-phosphate dehydrogenase (menaquinone-8), EC 1.1.99.5
   Glycerol 3-phosphate + Menaquinone 8 => Dihydroxyacetone phosphate + Menaquinol 8  (cytosol)
   Genes: ERR2221360.contigs.RAST.CDS.331

103. glycerol-3-phosphate dehydrogenase (demethylmenaquinone-8), EC 1.1.99.5
   2-Demethylmenaquinone 8 + Glycerol 3-phosphate => 2-Demethylmenaquinol 8 + Dihydroxyacetone phosphate  (cytosol)
   Genes: ERR2221360.contigs.RAST.CDS.331

104. glycerol 3 phosphate dehydrogenase FAD, EC 1.1.5.3
   FAD + Glycerol 3-phosphate => Dihydroxyacetone phosphate + FADH2  (cytosol)
   Genes: ERR2221360.contigs.RAST.CDS.331

105. glycerol 3 phosphate oxidase, EC 1.1.3.21
   Glycerol 3-phosphate + O2 => Dihydroxyacetone phosphate + Hydrogen peroxide  (cytosol)
   Genes: ERR2221360.contigs.RAST.CDS.1056

106. apolipoprotein N acyl transferase, EC 2.3.1.-
   Acetyl-CoA + H2O + 2,3,4,5-Tetrahydrodipicolinate <=> N Acetyl L 2 amino 6 oxopimelate + CoA  (cytosol)
   Genes: ERR2221360.contigs.RAST.CDS.24

107. diacylglycerol kinase (n-C12:0), EC 2.7.1.107
   1,2-Diacyl-sn-glycerol (didodecanoyl, n-C12:0) + ATP => ADP + H+ + 1,2-didodecanoyl-sn-glycerol 3-phosphate  (cytosol)
   Genes: ERR2221360.contigs.RAST.CDS.1253

108. diacylglycerol kinase (n-C14:0), EC 2.7.1.107
   1,2-Diacyl-sn-glycerol (ditetradecanoyl, n-C14:0) + ATP => ADP + H+ + 1,2-ditetradecanoyl-sn-glycerol 3-phosphate  (cytosol)
   Genes: ERR2221360.contigs.RAST.CDS.1253

109. diacylglycerol kinase (n-C14:1), EC 2.7.1.107
   1,2-Diacyl-sn-glycerol (ditetradec-7-enoyl, n-C14:1) + ATP => ADP + H+ + 1,2-ditetradec-7-enoyl-sn-glycerol 3-phosphate  (cytosol)
   Genes: ERR2221360.contigs.RAST.CDS.1253

110. diacylglycerol kinase (n-C16:0), EC 2.7.1.107
   1,2-Diacyl-sn-glycerol (dihexadecanoyl, n-C16:0) + ATP => ADP + H+ + 1,2-dihexadecanoyl-sn-glycerol 3-phosphate  (cytosol)
   Genes: ERR2221360.contigs.RAST.CDS.1253

111. diacylglycerol kinase (n-C16:1), EC 2.7.1.107
   1,2-Diacyl-sn-glycerol (dihexadec-9-enoyl, n-C16:1) + ATP => ADP + H+ + 1,2-dihexadec-9-enoyl-sn-glycerol 3-phosphate  (cytosol)
   Genes: ERR2221360.contigs.RAST.CDS.1253

112. diacylglycerol kinase (n-C18:0), EC 2.7.1.107
   1,2-Diacyl-sn-glycerol (dioctadecanoyl, n-C18:0) + ATP => ADP + H+ + 1,2-dioctadecanoyl-sn-glycerol 3-phosphate  (cytosol)
   Genes: ERR2221360.contigs.RAST.CDS.1253

113. diacylglycerol kinase (n-C18:1), EC 2.7.1.107
   1,2-Diacyl-sn-glycerol (dioctadec-11-enoyl, n-C18:1) + ATP => ADP + H+ + 1,2-dioctadec-11-enoyl-sn-glycerol 3-phosphate  (cytosol)
   Genes: ERR2221360.contigs.RAST.CDS.1253

114. Glycerophosphodiester Phosphodiesterase (Glycerophosphocholine), EC 3.1.4.2, 3.1.4.46
   sn-Glycero-3-phosphocholine + H2O => Choline + Glycerol 3-phosphate + H+  (cytosol)
   Genes: ERR2221360.contigs.RAST.CDS.764

115. Glycerophosphodiester phosphodiesterase (Glycerophosphoethanolamine), EC 3.1.4.46
   sn-Glycero-3-phosphoethanolamine + H2O => Ethanolamine + Glycerol 3-phosphate + H+  (cytosol)
   Genes: ERR2221360.contigs.RAST.CDS.764

116. Glycerophosphodiester phosphodiesterase (Glycerophosphoglycerol), EC 3.1.4.46
   Glycerophosphoglycerol + H2O => Glycerol 3-phosphate + Glycerol + H+  (cytosol)
   Genes: ERR2221360.contigs.RAST.CDS.764

117. anteisoheptadecanoyl-Diacylglycerol kinase, EC 2.7.1.107
   1,2-Dianteisoheptadecanoyl-sn-glycerol + ATP => ADP + H+ + 1,2-dianteisoheptadecanoyl-sn-glycerol 3-phosphate (14-methyl-hexadecanoyl, anteiso-C17)  (cytosol)
   Genes: ERR2221360.contigs.RAST.CDS.1253

118. anteisopentadecanoyl-Diacylglycerol kinase, EC 2.7.1.107
   1,2-Dianteisopentadecanoyl-sn-glycerol + ATP => ADP + H+ + 1,2-dianteisopentadecanoyl-sn-glycerol 3-phosphate (12-methyl-tetradecanoyl, anteiso-C15)  (cytosol)
   Genes: ERR2221360.contigs.RAST.CDS.1253

119. isoheptadecanoyl-Diacylglycerol kinase, EC 2.7.1.107
   1,2-Diisoheptadecanoyl-sn-glycerol + ATP => ADP + H+ + 1,2-diisoheptadecanoyl-sn-glycerol 3-phosphate (15-methyl-hexadecanoyl, iso-C17)  (cytosol)
   Genes: ERR2221360.contigs.RAST.CDS.1253

120. isohexadecanoyl-Diacylglycerol kinase, EC 2.7.1.107
   1,2-Diisohexadecanoyl-sn-glycerol + ATP => ADP + H+ + 1,2-diisohexadecanoyl-sn-glycerol 3-phosphate (14-methyl-pentadecanoyl, iso-C16)  (cytosol)
   Genes: ERR2221360.contigs.RAST.CDS.1253

121. isopentadecanoyl-Diacylglycerol kinase, EC 2.7.1.107
   1,2-Diisopentadecanoyl-sn-glycerol + ATP => ADP + H+ + 1,2-diisopentadecanoyl-sn-glycerol 3-phosphate (13-methyl-tetradecanoyl, iso-C15)  (cytosol)
   Genes: ERR2221360.contigs.RAST.CDS.1253

122. isotetradecanoyl-Diacylglycerol kinase, EC 2.7.1.107
   1,2-Diisotetradecanoyl-sn-glycerol + ATP => ADP + H+ + 1,2-diisotetradecanoyl-sn-glycerol 3-phosphate (12-methyl-tridecanoyl, iso-C14)  (cytosol)
   Genes: ERR2221360.contigs.RAST.CDS.1253